Glycine, serine, alanine, and threonine metabolism in Campylobacter jejuni subsp jejuni xy259
Subsystem of AGORA2 Campylobacter jejuni subsp jejuni xy259, a genome-scale metabolic model of Campylobacter jejuni subsp jejuni xy259, version 2.01. It holds 14 reactions and 25 genes.

1. O3-Acetyl-L-serine acetate-lyase (adding 3,4-dihydroxypyridin-1-yl)
   3,4-Dihydroxypyridine + O-Acetyl-L-serine <-> 3-(3,4-Dihydroxypyridin-1-yl)-L-alanine + Acetate + 2 H+  (cytosol)
   Genes: CJMHH1_RS08145

2. aspartate kinase, irreversible
   L-aspartate + ATP -> 4-Phospho-L-aspartate + ADP  (cytosol)
   Genes: CJMHH1_RS01680 or (WP_002851801.1 or CJMHH1_RS03280)

3. aspartate-semialdehyde dehydrogenase, EC 1.2.1.11
   L-Aspartate 4-semialdehyde + NADP+ + phosphate <-> 4-Phospho-L-aspartate + H+ + NADPH  (cytosol)
   Genes: (CJMHH1_RS05595 or WP_002852931.1) or (WP_002852931.1 or CJMHH1_RS05595)

4. choline dehydrogenase, EC 1.1.1.-, 1.1.1.1
   Choline + NAD+ -> betaine aldehyde + H+ + NADH  (cytosol)
   Genes: CJMHH1_RS09300 or WP_002864264.1

5. glycine cleavage complex, EC 2.1.2.10
   S-Aminomethyldihydrolipoylprotein + 5,6,7,8-Tetrahydrofolate -> Dihydrolipolprotein + 5,10-Methylenetetrahydrofolate + Ammonium  (cytosol)
   Genes: WP_002864335.1 or CJMHH1_RS03110

6. Glycine Hydroxymethyltransferase, Reversible, EC 2.1.2.1
   L-serine + 5,6,7,8-Tetrahydrofolate <-> Glycine + H2O + 5,10-Methylenetetrahydrofolate  (cytosol)
   Genes: WP_002858710.1 or CJMHH1_RS07080

7. homoserine dehydrogenase (NADH), EC 1.1.1.3
   L-homoserine + NAD+ <-> L-Aspartate 4-semialdehyde + H+ + NADH  (cytosol)
   Genes: (WP_002851705.1 or CJMHH1_RS02920) or (CJMHH1_RS02920 or WP_002851705.1)

8. homoserine dehydrogenase (NADPH), EC 1.1.1.3
   L-homoserine + NADP+ <-> L-Aspartate 4-semialdehyde + H+ + NADPH  (cytosol)
   Genes: (CJMHH1_RS02920 or WP_002851705.1) or (WP_002851705.1 or CJMHH1_RS02920)

9. homoserine kinase, EC 2.7.1.39
   ATP + L-homoserine -> ADP + H+ + O-phosphonato-L-homoserine(2-)  (cytosol)
   Genes: WP_002888538.1 or CJMHH1_RS07430

10. Threonine Synthase, EC 4.2.3.1
   H2O + O-phosphonato-L-homoserine(2-) -> phosphate + L-threonine  (cytosol)
   Genes: CJMHH1_RS03865 or WP_002852451.1

11. L-Threonine Deaminase, EC 4.3.1.19
   L-threonine -> 2-Oxobutanoate + Ammonium  (cytosol)
   Genes: CJMHH1_RS03695

12. 3-Phospho-D-glycerateNAD+ 2-oxidoreductase, EC 1.1.1.95
   3-Phospho-D-glycerate + NAD+ <-> 3-phosphonatooxypyruvate(3-) + H+ + NADH  (cytosol)
   Genes: WP_002852643.1 or CJMHH1_RS01275

13. Phosphoserine Transaminase, EC 2.6.1.52
   3-phosphonatooxypyruvate(3-) + L-glutamate -> 2-Oxoglutarate + O-Phospho-L-serine  (cytosol)
   Genes: CJMHH1_RS06700

14. Phosphoserine Phosphatase (L-Serine), EC 3.1.3.3
   H2O + O-Phospho-L-serine -> phosphate + L-serine  (cytosol)
   Genes: CJMHH1_RS05475 or CJMHH1_RS06480 or CJMHH1_RS04670

Genes: CJMHH1_RS08145, CJMHH1_RS05595, WP_002852931.1, CJMHH1_RS01680, WP_002851801.1, CJMHH1_RS03280, CJMHH1_RS09300, WP_002864264.1, WP_002864335.1, CJMHH1_RS03110, WP_002858710.1, CJMHH1_RS07080, WP_002851705.1, CJMHH1_RS02920, WP_002888538.1, CJMHH1_RS07430, WP_002852643.1, CJMHH1_RS01275, CJMHH1_RS06700, CJMHH1_RS05475, CJMHH1_RS06480, CJMHH1_RS04670, CJMHH1_RS03695, CJMHH1_RS03865, WP_002852451.1